One subsystem of 742766.3 (emmamglass/ProbioticsAndWomensHealth), a genome-scale metabolic model of Dysgonomonas gadei ATCC BAA-286: 10 reactions and 12 genes.
The model file names no subsystems; reactions are grouped by the subsystem or pathway that their identifiers have in BiGG, VMH, KEGG or MetaCyc, so a group may be only a fragment of its pathway.
The model names genes by KEGG entries, such as arn:CGK93_10245. These are probably homologs, not this organism's own genes.

reaction | equation | compartment | EC | gene rule | PMID
GTP 7,8-8,9-dihydrolase (diphosphate-forming) | 3 H2O + GTP => 2,5-Diamino-6-(5'-phosphoribosylamino)-4-pyrimidineone + PPi + Formate + 3 H+ | cytosol | 3.5.4.25 | arn:CGK93_10245 or dys:G7050_16330 | -
2,5-Diamino-6-hydroxy-4-(5-phosphoribosylamino)-pyrimidine 2-aminohydrolase | H2O + H+ + 2,5-Diamino-6-(5'-phosphoribosylamino)-4-pyrimidineone => 5-Amino-6--5-phosphoribosylaminouracil + NH3 | cytosol | 3.5.4.26 | dys:G7050_06550 | -
5-Amino-6-(5-Phosphoribitylamino)Uracil:Nadp+ 1'-Oxidoreductase | 5-Amino-6--5-phosphoribitylaminouracil + NADP <=> NADPH + H+ + 5-Amino-6--5-phosphoribosylaminouracil | cytosol | 1.1.1.193 | dys:G7050_06550 | -
3,4-Dihydroxy-2-butanone 4-phosphate synthase | D-Ribulose5-phosphate => 3-4-dihydroxy-2-butanone4-phosphate + Formate + H+ | cytosol | 4.1.99.12 | dys:G7050_16330 or elb:VO54_02095 | -
5-amino-6-(D-ribitylamino)uracil butanedionetransferase | 4--1-D-Ribitylamino-5-aminouracil + 3-4-dihydroxy-2-butanone4-phosphate => 2 H2O + Phosphate + H+ + 6-7-Dimethyl-8--1-D-ribityllumazine | cytosol | 2.5.1.78 | dys:G7050_12260 | -
6,7-Dimethyl-8-(1-D-ribityl)lumazine:6,7-dimethyl-8-(1-D-ribityl) | 2 6-7-Dimethyl-8--1-D-ribityllumazine + H+ => Riboflavin + 4--1-D-Ribitylamino-5-aminouracil | cytosol | 2.5.1.9 | ppn:Palpr_1475 | -
ATP:riboflavin 5'-phosphotransferase | ATP + Riboflavin <=> ADP + FMN | cytosol | 2.7.1.26 | dys:G7050_08825 or sbr:SY1_23010 | -
Fmn Hydrolase | H2O + FMN => Phosphate + H+ + Riboflavin | cytosol | 3.1.3.-, 3.1.3.102, 3.1.3.2 | dys:G7050_02885 or erm:EYR00_04730 | -
ATP:FMN adenylyltransferase | ATP + FMN => PPi + FAD | cytosol | 2.7.7.2 | dys:G7050_08825 or sbr:SY1_23010 | -
5-amino-6-(5-phosphoribitylamino)uracil phosphatase | H2O + 5-Amino-6--5-phosphoribitylaminouracil => Phosphate + 4--1-D-Ribitylamino-5-aminouracil | cytosol | 3.1.3.-, 3.1.3.104 | bvu:BVU_3160 or dys:G7050_02885 or grc:GI584_04665 or erm:EYR00_04730 | -

Genes: arn:CGK93_10245, dys:G7050_16330, ppn:Palpr_1475, elb:VO54_02095, dys:G7050_06550, bvu:BVU_3160, dys:G7050_02885, grc:GI584_04665, erm:EYR00_04730, dys:G7050_08825, sbr:SY1_23010, dys:G7050_12260

Subsystem: Riboflavin metabolism